Caccovivens_sp944383685_corn_gapFilled_adapted (ParkinsonLab/Chicken_microbiome): chlorosalicylate degradation
Organism: an organism or community that the file does not name
3 reactions and 1 gene.

- H+ + NADH + Maleylacetate → NAD + 3-Oxoadipate in the cytosol. 3-oxoadipate:NAD+ oxidoreductase (EC 1.3.1.32), encoded by k141_49_1966_542.
- H+ + NADPH + Maleylacetate → NADP + 3-Oxoadipate in the cytosol. 3-oxoadipate:NADP+ oxidoreductase (EC 1.3.1.32), encoded by k141_49_1966_542.
- H+ + NADH + 5-Methylmaleylacetate → NAD + 2-Methyl-3-oxoadipate in the cytosol. maleylacetate reductase (EC 1.3.1.32), encoded by k141_49_1966_542.